Nucleotide excision repair - Lactiplantibacillus plantarum WCFS1
KEGG pathway lpl03420
Organism: Lactiplantibacillus plantarum WCFS1 (Prokaryotes > Bacteria > Bacilli > Lactiplantibacillus)
Projected from a reference pathway through KEGG orthologs, so not all of it need apply to this organism.
Class: Genetic Information Processing > Replication and repair

Genes:
* mfd (lp_0539): transcription-repair coupling factor [K03723; EC 5.6.2.4]
* uvrA1 (lp_0773): excinuclease ABC, subunit A [K03701]
* uvrA3 (lp_2915): excinuclease ABC, subunit A [K03701]
* uvrB (lp_0772): excinuclease ABC, subunit B [K03702]
* uvrC (lp_2109): excinuclease ABC, subunit C [K03703]
* pcrA (lp_1144): ATP-dependent DNA helicase PcrA [K03657; EC 5.6.2.4]
* lp_0910: DNA helicase [K03657; EC 5.6.2.4]
* polA (lp_1508): DNA-directed DNA polymerase I [K02335; EC 2.7.7.7]
* ligA (lp_1145): DNA ligase (NAD+) [K01972; EC 6.5.1.2]
* lp_0308: DNA helicase [K10844; EC 5.6.2.3]
